One subsystem of Alcanivorax-pacificus (paromita98/RECONSTRUCTION-OF-GENOME-SCALE-METABOLIC-MODEL), a genome-scale metabolic model of Isoalcanivorax pacificus: 13 reactions.

1. Adenosine aminohydrolase, EC 3.5.4.4
   H2O + H+ + Adenosine => NH3 + Inosine  (cytosol)

2. inosine:phosphate alpha-D-ribosyltransferase, EC 2.4.2.1
   Phosphate + Inosine <=> Ribose 1-phosphate + HYXN  (cytosol)

3. Deoxyinosine:orthophosphate ribosyltransferase, EC 2.4.2.1
   Phosphate + Deoxyinosine <=> HYXN + deoxyribose-1-phosphate  (cytosol)

4. Deoxyguanosine:orthophosphate ribosyltransferase, EC 2.4.2.1
   Phosphate + Deoxyguanosine <=> Guanine + deoxyribose-1-phosphate  (cytosol)

5. guanosine:phosphate alpha-D-ribosyltransferase, EC 2.4.2.1
   Phosphate + Guanosine <=> Ribose 1-phosphate + Guanine  (cytosol)

6. Adenosine:phosphate alpha-D-ribosyltransferase, EC 2.4.2.1
   Phosphate + Adenosine <=> Adenine + Ribose 1-phosphate  (cytosol)

7. Deoxyadenosine:orthophosphate ribosyltransferase, EC 2.4.2.1
   Phosphate + Deoxyadenosine <=> Adenine + deoxyribose-1-phosphate  (cytosol)

8. deoxyuridine:orthophosphate 2-deoxy-D-ribosyltransferase, EC 2.4.2.1
   Phosphate + Deoxyuridine <=> Uracil + deoxyribose-1-phosphate  (cytosol)

9. purine-nucleoside:phosphate ribosyltransferase, EC 2.4.2.1
   Phosphate + Nebularine <=> Ribose 1-phosphate + Purine  (cytosol)

10. N-Ribosylnicotinamide:orthophosphate ribosyltransferase, EC 2.4.2.1
   Phosphate + N-Ribosylnicotinamide => H+ + Ribose 1-phosphate + Nicotinamide  (cytosol)

11. Nicotinate D-ribonucleoside:orthophosphate ribosyltransferase, EC 2.4.2.1
   Phosphate + Nicotinate D-ribonucleoside => H+ + Ribose 1-phosphate + Niacin  (cytosol)

12. Xanthosine:orthophosphate ribosyltransferase, EC 2.4.2.1
   Phosphate + Xanthosine => Ribose 1-phosphate + XAN  (cytosol)

13. Deoxyadenosine aminohydrolase, EC 3.5.4.4
   H2O + H+ + Deoxyadenosine => NH3 + Deoxyinosine  (cytosol)

Subsystem: adenine and adenosine salvage V